One subsystem of GCA_900200035.1 (dienerlab/2026_strain_course), a genome-scale metabolic model of an organism or community that the file does not name: 10 reactions and 9 genes.

1. GTP 7,8-8,9-dihydrolase (diphosphate-forming), EC 3.5.4.25
   3 H2O + GTP => PPi + 3 H+ + Formate + 2,5-Diamino-6-(5'-phosphoribosylamino)-4-pyrimidineone  (cytosol)
   Genes: FZTC01000017_1_356

2. 2,5-Diamino-6-hydroxy-4-(5-phosphoribosylamino)-pyrimidine 2-aminohydrolase, EC 3.5.4.26
   H2O + H+ + 2,5-Diamino-6-(5'-phosphoribosylamino)-4-pyrimidineone => NH3 + 5-Amino-6--5-phosphoribosylaminouracil  (cytosol)
   Genes: FZTC01000015_1_195

3. 5-amino-6-(5-phosphoribitylamino)uracil:NADP+ 1'-oxidoreductase, EC 1.1.1.193
   NADP + 5-Amino-6--5-phosphoribitylaminouracil <=> H+ + NADPH + 5-Amino-6--5-phosphoribosylaminouracil  (cytosol)
   Genes: FZTC01000015_1_195

4. D-ribulose 5-phosphate formate-lyase (L-3,4-dihydroxybutan-2-one 4-phosphate-forming), EC 4.1.99.12
   D-Ribulose5-phosphate => H+ + Formate + 3-4-dihydroxy-2-butanone4-phosphate  (cytosol)
   Genes: FZTC01000034_1_203

5. 5-amino-6-(D-ribitylamino)uracil butanedionetransferase, EC 2.5.1.78
   4--1-D-Ribitylamino-5-aminouracil + 3-4-dihydroxy-2-butanone4-phosphate <=> 2 H2O + Phosphate + H+ + 6-7-Dimethyl-8--1-D-ribityllumazine  (cytosol)
   Genes: FZTC01000015_1_196

6. 6,7-Dimethyl-8-(1-D-ribityl)lumazine:6,7-dimethyl-8-(1-D-ribityl)lumazine 2,3-butanediyltransferase, EC 2.5.1.9
   H+ + 2 6-7-Dimethyl-8--1-D-ribityllumazine => Riboflavin + 4--1-D-Ribitylamino-5-aminouracil  (cytosol)
   Genes: FZTC01000019_1_651

7. ATP:riboflavin 5'-phosphotransferase, EC 2.7.1.26
   Riboflavin + ATP => H+ + ADP + FMN  (cytosol)
   Genes: FZTC01000014_1_164

8. ATP:FMN adenylyltransferase, EC 2.7.7.2
   ATP + FMN <=> PPi + FAD  (cytosol)
   Genes: FZTC01000014_1_164

9. 2,5-diamino-6-ribitylamino-4(3H)-pyrimidinone 5'-phosphate deaminase, EC 3.5.4.26
   H2O + H+ + 2,5-diamino-6-ribitylamino-4(3H)-pyrimidinone 5'-phosphate => NH3 + 5-Amino-6--5-phosphoribitylaminouracil  (cytosol)
   Genes: FZTC01000015_1_195

10. pyrimidine phosphatase, EC 3.1.3.104
   H2O + 5-Amino-6--5-phosphoribitylaminouracil => Phosphate + 4--1-D-Ribitylamino-5-aminouracil  (cytosol)
   Genes: FZTC01000007_1_52 or FZTC01000015_1_790 or FZTC01000015_1_811

Subsystem: flavin biosynthesis I (bacteria and plants)